Hypertrophic cardiomyopathy - Canis lupus dingo (dingo)
KEGG pathway clud05410
Organism: Canis lupus dingo (dingo) (Eukaryotes > Animals > Mammals > Carnivora)
Projected from a reference pathway through KEGG orthologs, so not all of it need apply to this organism.
Class: Human Diseases > Cardiovascular disease

Hypertrophic cardiomyopathy (HCM) is a primary myocardial disorder with an autosomal dominant pattern of inheritance that is characterized by hypertrophy of the left ventricles with histological features of myocyte hypertrophy, myfibrillar disarray, and interstitial fibrosis. HCM is one of the most common inherited cardiac disorders, with a prevalence in young adults of 1 in 500. Hundreds of mutations in the genes that encode protein constituents of the sarcomere have been identified in HCM. These mutations increase the Ca2+ sensitivity of cardiac myofilaments. Increased myofilament Ca2+ sensitivity is expected to increase the ATP utilization by actomyosin at submaximal Ca2+ concentrations, which might cause an imbalance in energy supply and demand in the heart under severe stress. The inefficient use of ATP suggests that an inability to maintain normal ATP levels could be the central abnormality. This theory might be supported by the discovery of the role of a mutant PRKAG2 gene in HCM, which in active form acts as a central sensing mechanism protecting cells from depletion of ATP supplies. The increase in the myfilament Ca2+ sensitivity well account for the diastolic dysfunction of model animals as well as human patients of HCM. It has been widely proposed that left ventricular hypertrophy is not a primary manifestation but develops as compensatory response to sarcomere dysfunction.

Interactions and regulation (reference wiring, genes placed by orthology):
  LAMA2/LAMA1 binds DAG1.
  DAG1 binds DAG1.
  DAG1 binds DMD.
  DMD binds ACTB/ACTG1/112653534 [ACTB_G1].
  ITGB1 group (ITGB1, ITGB3, ITGB4, ITGB5, ITGB6, ITGB7, ITGB8) binds ACTB/ACTG1/112653534 [ACTB_G1].
  SSPN binds the complex of SGCD + SGCG/SGCZ + SGCB + SGCA/SGCE.
  DTNA binds the complex of SNTA1/SNTB2/SNTB1 + NOS1 + DMD.
  CAV3 binds NOS1.
  TNNC1 binds TNNI3 and TNNT2.
  TNNT2 binds TNNI3 and TPM1 group (TPM1, TPM2, TPM3, TPM4, 112666045 [TPM3]).
  TNNI3 binds ACTC1.
  ACTC1 binds TPM1 group and MYH6/112657095 [MYH6_7].
  MYH6/112657095 [MYH6_7] binds MYL3 and MYL2.
  MYBPC3 binds MYH6/112657095 [MYH6_7].

Genes:
  112652939: angiotensin-converting enzyme isoform X1 [K01283; EC 3.4.15.1]
  112653001: angiotensin-converting enzyme-like protein Ace3 isoform X1 [K01283; EC 3.4.15.1]
  TNF (112641287): tumor necrosis factor [K03156]
  CACNA1C (112668971): voltage-dependent L-type calcium channel subunit alpha-1C isoform X3 [K04850]
  CACNA1D (112665919): voltage-dependent L-type calcium channel subunit alpha-1D isoform X1 [K04851]
  CACNA1F (112673110): voltage-dependent L-type calcium channel subunit alpha-1F isoform X1 [K04853]
  CACNA1S (112667091): voltage-dependent L-type calcium channel subunit alpha-1S isoform X1 [K04857]
  CACNA2D1 (112661473): voltage-dependent calcium channel subunit alpha-2/delta-1 isoform X1 [K04858]
  CACNA2D2 (112665719): voltage-dependent calcium channel subunit alpha-2/delta-2 [K04859]
  CACNA2D3 (112665928): voltage-dependent calcium channel subunit alpha-2/delta-3 isoform X1 [K04860]
  CACNA2D4 (112669087): voltage-dependent calcium channel subunit alpha-2/delta-4 [K04861]
  CACNB1 (112655098): voltage-dependent L-type calcium channel subunit beta-1 isoform X1 [K04862]
  CACNB2 (112659104): voltage-dependent L-type calcium channel subunit beta-2 isoform X1 [K04863]
  CACNB3 (112678271): voltage-dependent L-type calcium channel subunit beta-3 isoform X1 [K04864]
  CACNB4 (112673312): voltage-dependent L-type calcium channel subunit beta-4 isoform X1 [K04865]
  CACNG1 (112652989): voltage-dependent calcium channel gamma-1 subunit [K04866]
  CACNG2 (112668629): voltage-dependent calcium channel gamma-2 subunit [K04867]
  CACNG3 (112640229): voltage-dependent calcium channel gamma-3 subunit isoform X1 [K04868]
  CACNG4 (112652955): voltage-dependent calcium channel gamma-4 subunit [K04869]
  CACNG5 (112652974): voltage-dependent calcium channel gamma-5 subunit [K04870]
  CACNG6 (112645034): voltage-dependent calcium channel gamma-6 subunit [K04871]
  CACNG7 (112645033): voltage-dependent calcium channel gamma-7 subunit [K04872]
  CACNG8 (112643683): voltage-dependent calcium channel gamma-8 subunit [K04873]
  RYR2 (112660774): ryanodine receptor 2 [K04962]
  IL6 (112670562): interleukin-6 [K05405]
  IGF1 (112654388): insulin-like growth factor I isoform X2 [K05459]
  LAMA2 (112644554): laminin subunit alpha-2 isoform X1 [K05637]
  LAMA1 (112648045): laminin subunit alpha-1 [K05637]
  ACTB (112646354): actin, cytoplasmic 1 isoform X1 [K05692]
  112653534: actin, cytoplasmic 2-like [K05692]
  ACTG1 (112672928): actin, cytoplasmic 2 [K05692]
  ITGB1 (112679018): integrin beta-1 isoform X2 [K05719]
  SLC8A2 (112645236): solute carrier family 8 (sodium/calcium exchanger) [K05849]
  SLC8A3 (112656994): solute carrier family 8 (sodium/calcium exchanger) [K05849]
  SLC8A1 (112664470): solute carrier family 8 (sodium/calcium exchanger) [K05849]
  ATP2A1 (112640026): sarcoplasmic/endoplasmic reticulum calcium ATPase 1 isoform X1 [K05853; EC 7.2.2.10]
  ATP2A2 (112676523): sarcoplasmic/endoplasmic reticulum calcium ATPase 2 isoform X3 [K05853; EC 7.2.2.10]
  ATP2A3 (112677516): sarcoplasmic/endoplasmic reticulum calcium ATPase 3 isoform X1 [K05853; EC 7.2.2.10]
  TNNC1 (112665885): troponin C, slow skeletal and cardiac muscles isoform X1 [K05865]
  DAG1 (112665787): dystroglycan 1 isoform X1 [K06265]
  ITGA2B (112655470): integrin alpha-IIb isoform X1 [K06476]
  ITGA1 (112651694): integrin alpha-1 [K06480]
  ITGA2 (112651978): integrin alpha-2 [K06481]
  ITGA3 (112655049): integrin alpha-3 [K06482]
  ITGA4 (112668203): integrin alpha-4 isoform X1 [K06483]
  ITGA5 (112667148): integrin alpha-5 isoform X1 [K06484]
  ITGA6 (112668097): integrin alpha-6 isoform X1 [K06485]
  ITGAV (112668239): integrin alpha-V isoform X1 [K06487]
  ITGB3 (112652894): integrin beta-3 isoform X1 [K06493]
  ITGB4 (112672808): integrin beta-4 isoform X5 [K06525]
  ITGA7 (112678053): integrin alpha-7 isoform X1 [K06583]
  ITGA8 (112658818): integrin alpha-8 [K06584]
  ITGA9 (112668768): integrin alpha-9 isoform X1 [K06585]
  ITGA10 (112664057): integrin alpha-10 isoform X1 [K06586]
  ITGA11 (112675693): integrin alpha-11 isoform X1 [K06587]
  ITGB5 (112676939): integrin beta-5 [K06588]
  ITGB6 (112674692): integrin beta-6 isoform X1 [K06589]
  ITGB7 (112667269): integrin beta-7 isoform X1 [K06590]
  ITGB8 (112670545): integrin beta-8 isoform X1 [K06591]
  PRKAA2 (112647094): 5'-AMP-activated protein kinase catalytic subunit alpha-2 isoform X1 [K07198; EC 2.7.11.31]
  PRKAA1 (112652680): 5'-AMP-activated protein kinase catalytic subunit alpha-1 isoform X1 [K07198; EC 2.7.11.31]
  PRKAB2 (112664082): 5'-AMP-activated protein kinase subunit beta-2 isoform X2 [K07199]
  PRKAB1 (112676653): 5'-AMP-activated protein kinase subunit beta-1 [K07199]
  PRKAG3 (112656757): 5'-AMP-activated protein kinase subunit gamma-3 isoform X3 [K07200]
  PRKAG2 (112663432): 5'-AMP-activated protein kinase subunit gamma-2 isoform X1 [K07200]
  PRKAG1 (112678282): 5'-AMP-activated protein kinase subunit gamma-1 isoform X3 [K07200]
  DES (112656385): desmin [K07610]
  TPM3 (112647737): tropomyosin alpha-3 chain isoform X5 [K09290]
  112666045: tropomyosin alpha-3 chain isoform X1 [K09290]
  AGT (112660805): angiotensinogen [K09821]
  MYL2 (112676544): myosin regulatory light chain 2, ventricular/cardiac muscle isoform isoform X1 [K10351]
  DMD (112654805): dystrophin isoform X1 [K10366]
  TPM1 (112675806): tropomyosin alpha-1 chain isoform X9 [K10373]
  TPM2 (112650166): tropomyosin beta chain isoform X3 [K10374]
  TPM4 (112666673): tropomyosin alpha-4 chain isoform X1 [K10375]
  TNNI3 (112645006): troponin I, cardiac muscle isoform X1 [K12044]
  TNNT2 (112667081): troponin T, cardiac muscle isoform X5 [K12045]
  ACTC1 (112676179): actin, alpha cardiac muscle 1 [K12314]
  SGCD (112651975): delta-sarcoglycan [K12563]
  SGCG (112669530): gamma-sarcoglycan isoform X1 [K12564]
  SGCA (112655146): alpha-sarcoglycan [K12565]
  SGCB (112652132): beta-sarcoglycan [K12566]
  TTN (112668185): LOW QUALITY PROTEIN: titin [K12567; EC 2.7.11.1]
  MYBPC3 (112663323): LOW QUALITY PROTEIN: myosin-binding protein C, cardiac-type [K12568]
  EMD (112668366): emerin isoform X1 [K12569]
  LMNA (112648907): lamin [K12641]
  MYL3 (112666845): myosin light chain 3 isoform X3 [K12749]
  CAV3 (112662331): caveolin-3 [K12959]
  NOS1 (112676630): nitric oxide synthase, brain isoform X1 [K13240; EC 1.14.13.39]
  TGFB1 (112645426): transforming growth factor beta-1 proprotein isoform X1 [K13375]
  TGFB2 (112643136): transforming growth factor beta-2 proprotein isoform X1 [K13376]
  TGFB3 (112657820): transforming growth factor beta-3 proprotein [K13377]
  EDN1 (112658250): endothelin-1 [K16366]
  MYH6 (112657001): myosin-6 [K17751]
  112657095: myosin-7 isoform X1 [K17751]
  SSPN (112665543): sarcospan isoform X2 [K22194]
  SNTA1 (112673812): alpha-1-syntrophin isoform X4 [K24063]
  SNTB2 (112646548): beta-2-syntrophin isoform X1 [K24064]
  SNTB1 (112662422): beta-1-syntrophin [K24064]
  DTNA (112647883): dystrobrevin alpha isoform X1 [K26998]
  SGCE (112674904): epsilon-sarcoglycan isoform X2 [K27061]
  SGCZ (112676804): zeta-sarcoglycan [K27062]
